Pseudomonas_syringae_pv__syringae_B728a_SEED_model (roschlec/phdproject): Pyrimidine metabolism
Organism: Pseudomonas syringae
40 reactions and 49 genes.
The model file names no subsystems; reactions are grouped by the subsystem or pathway that their identifiers have in BiGG, VMH, KEGG or MetaCyc, so a group may be only a fragment of its pathway.

reaction | equation | compartment | EC | gene rule | PMID
rxn00364_c0: ATP:CMP phosphotransferase | ATP + CMP + H+ <-> ADP + CDP | cytosol_0 | 2.7.4.14, 2.7.4.25 | fig|205918.64.peg.3714 | -
rxn06076_c0: 2'-Deoxycytidine diphosphate:oxidized-thioredoxin 2'-oxidoreductase | CDP + trdrd -> H2O + dCDP + trdox | cytosol_0 | 1.17.4.1 | (fig|205918.64.peg.3798 or fig|205918.64.peg.3800) or fig|205918.64.peg.3794 | -
rxn01673_c0: ATP dCDP phosphotransferase | ATP + dCDP <-> ADP + dCTP | cytosol_0 | 2.7.4.6 | fig|205918.64.peg.1256 | -
rxn01672_c0: dCTP aminohydrolase | H2O + H+ + dCTP -> NH3 + dUTP | cytosol_0 | 3.5.4.13 | fig|205918.64.peg.2590 or fig|205918.64.peg.3957 or fig|205918.64.peg.2589 | -
rxn01678_c0: ATP dUDP phosphotransferase | ATP + dUDP <-> ADP + dUTP | cytosol_0 | 2.7.4.6 | fig|205918.64.peg.1256 | -
rxn01519_c0: dUTP nucleotidohydrolase | H2O + dUTP -> PPi + 2 H+ + dUMP | cytosol_0 | 3.6.1.19, 3.6.1.23 | fig|205918.64.peg.216 or fig|205918.64.peg.3048 | -
rxn01517_c0: ATP dUMP phosphotransferase | ATP + H+ + dUMP <-> ADP + dUDP | cytosol_0 | 2.7.4.4, 2.7.4.9 | fig|205918.64.peg.207 or fig|205918.64.peg.2284 | -
rxn01521_c0: 2 Deoxyuridine 5 monophosphate phosphohydrolase | H2O + dUMP -> Phosphate + Deoxyuridine | cytosol_0 | 3.1.3.5 | fig|205918.64.peg.2089 or fig|205918.64.peg.1388 | -
rxn01520_c0: 5,10-Methylenetetrahydrofolate:dUMP C-methyltransferase | 5-10-Methylenetetrahydrofolate + dUMP -> dTMP + Dihydrofolate | cytosol_0 | 2.1.1.45 | fig|205918.64.peg.4933 | -
rxn01145_c0: Thymidylate 5'-phosphohydrolase | H2O + dTMP -> Phosphate + Thymidine | cytosol_0 | 3.1.3.35, 3.1.3.5 | fig|205918.64.peg.2089 | -
rxn01146_c0: thymidine phosphate deoxy alpha D ribosyltransferase | Phosphate + Thymidine <-> Thymine + deoxyribose-1-phosphate | cytosol_0 | 2.4.2.2, 2.4.2.4 | fig|205918.64.peg.820 | -
rxn01513_c0: ATP:dTMP phosphotransferase | ATP + H+ + dTMP <-> ADP + dTDP | cytosol_0 | 2.7.4.12, 2.7.4.13, 2.7.4.9 | fig|205918.64.peg.1667 | -
rxn01512_c0: ATP dTDP phosphotransferase | ATP + dTDP <-> ADP + TTP | cytosol_0 | 2.7.4.6 | fig|205918.64.peg.1256 | -
rxn01219_c0: ATP dCMP phosphotransferase | ATP + H+ + dCMP <-> ADP + dCDP | cytosol_0 | 2.7.4.14, 2.7.4.25 | fig|205918.64.peg.3714 | -
rxn05289_c0: NADPH oxidized thioredoxin oxidoreductase | NADPH + H+ + trdox <-> NADP + trdrd | cytosol_0 | 1.6.4.5, 1.8.1.9 | fig|205918.64.peg.1025 or fig|205918.64.peg.1593 | -
rxn06075_c0: 2 Deoxyuridine 5 diphosphate oxidized thioredoxin 2 oxidoreductase | UDP + trdrd -> H2O + dUDP + trdox | cytosol_0 | 1.17.4.1 | (fig|205918.64.peg.3800 or fig|205918.64.peg.3798) or fig|205918.64.peg.3794 | -
rxn00409_c0: ATP CDP phosphotransferase | ATP + CDP <-> ADP + CTP | cytosol_0 | 2.7.4.6 | fig|205918.64.peg.1256 | -
rxn00410_c0: UTP:ammonia ligase(ADP-forming) | ATP + NH3 + UTP <-> ADP + Phosphate + CTP + 2 H+ | cytosol_0 | 6.3.4.2 | (fig|205918.64.peg.3291 or fig|205918.64.peg.1378) or fig|205918.64.peg.3966 | -
rxn00407_c0: CTP aminohydrolase | H2O + CTP + H+ -> NH3 + UTP | cytosol_0 | 3.5.4.13 | fig|205918.64.peg.2590 or fig|205918.64.peg.3957 or fig|205918.64.peg.2589 | -
rxn00412_c0: UTP L glutamine amido ligase ADP forming | H2O + ATP + L-Glutamine + UTP -> ADP + Phosphate + L-Glutamate + CTP + 2 H+ | cytosol_0 | 6.3.4.2 | (fig|205918.64.peg.3291 or fig|205918.64.peg.1378) or fig|205918.64.peg.3966 | -
rxn00117_c0: ATP UDP phosphotransferase | ATP + UDP <-> ADP + UTP | cytosol_0 | 2.7.4.6 | fig|205918.64.peg.1256 | -
rxn01218_c0: 2'-Deoxycytidine 5'-monophosphate phosphohydrolase | H2O + dCMP -> Phosphate + Deoxycytidine | cytosol_0 | 3.1.3.-, 3.1.3.5 | fig|205918.64.peg.2089 | -
rxn01800_c0: Deoxycytidine aminohydrolase | H2O + H+ + Deoxycytidine -> NH3 + Deoxyuridine | cytosol_0 | 3.5.4.14, 3.5.4.5 | fig|205918.64.peg.1759 or fig|205918.64.peg.2249 | -
rxn00717_c0: Cytosine aminohydrolase | H2O + H+ + Cytosine -> NH3 + Uracil | cytosol_0 | 3.5.4.1 | fig|205918.64.peg.3849 | -
rxn00776_c0: uracil hydro lyase adding D ribose 5 phosphatepseudouridine 5 phosphate forming | Uracil + ribose-5-phosphate -> H2O + Pseudouridine 5'-phosphate | cytosol_0 | 3.2.-.-, 4.2.1.70 | ((fig|205918.64.peg.1677 or fig|205918.64.peg.1407) and fig|205918.64.peg.4260) or (fig|205918.64.peg.4057 and fig|205918.64.peg.3649 and fig|205918.64.peg.736 and fig|205918.64.peg.1654 and fig|205918.64.peg.4430 and fig|205918.64.peg.1624) | -
rxn00711_c0: UMP diphosphate phospho alpha D ribosyltransferase | Uracil + PRPP -> PPi + H+ + UMP | cytosol_0 | 2.4.2.9 | fig|205918.64.peg.486 and (fig|205918.64.peg.977 or fig|205918.64.peg.486) | -
rxn00708_c0: Uridine 5'-monophosphate phosphohydrolase | H2O + UMP -> Phosphate + Uridine | cytosol_0 | 3.1.3.5 | fig|205918.64.peg.2089 | -
rxn00119_c0: ATP UMP phosphotransferase | ATP + H+ + UMP <-> ADP + UDP | cytosol_0 | 2.7.4.14, 2.7.4.22, 2.7.4.4 | fig|205918.64.peg.1336 or (fig|205918.64.peg.207 or fig|205918.64.peg.2284) | -
rxn01362_c0: Orotidine 5 phosphate diphosphate phospho alpha D ribosyl transferase | PRPP + Orotate -> PPi + H+ + Orotidylic acid | cytosol_0 | 2.4.2.10 | fig|205918.64.peg.212 or fig|205918.64.peg.1683 | -
rxn00710_c0: orotidine 5 phosphate carboxy lyase UMP forming | H+ + Orotidylic acid -> CO2 + UMP | cytosol_0 | 4.1.1.23 | fig|205918.64.peg.1857 | -
rxn01465_c0: (S)-Dihydroorotate amidohydrolase | H2O + S-Dihydroorotate <-> H+ + N-Carbamoyl-L-aspartate | cytosol_0 | 3.5.2.3 | (fig|205918.64.peg.3968 or fig|205918.64.peg.484 or fig|205918.64.peg.2564) or fig|205918.64.peg.4927 | -
rxn00363_c0: Cytidine-5'-monophosphate phosphohydrolase | H2O + CMP -> Phosphate + Cytidine | cytosol_0 | 3.1.3.5, 3.1.3.91 | fig|205918.64.peg.2089 | -
rxn00707_c0: ITP:cytidine 5'-phosphotransferase | ITP + Cytidine <-> CMP + H+ + IDP | cytosol_0 | 2.7.1.48 | fig|205918.64.peg.3714 | -
rxn01368_c0: Cytidine aminohydrolase | H2O + H+ + Cytidine -> NH3 + Uridine | cytosol_0 | 3.5.4.5 | fig|205918.64.peg.1759 or fig|205918.64.peg.2249 | -
rxn01025_c0: 5-Methylcytosine aminohydrolase | H2O + H+ + 5-Methylcytosine -> NH3 + Thymine | cytosol_0 | 3.5.4.1 | fig|205918.64.peg.3849 | -
rxn00714_c0: P1 P4 bis5 uridyl tetraphosphate uridylohydrolase | H2O + UppppU -> UTP + H+ + UMP | cytosol_0 | 3.6.1.17 | fig|205918.64.peg.4667 | -
rxn00414_c0: hydrogen carbonate L glutamine amido ligase ADP forming carbamate phosphorylating | H2O + 2 ATP + L-Glutamine + H2CO3 -> 2 ADP + Phosphate + L-Glutamate + 2 H+ + Carbamoylphosphate | cytosol_0 | 6.3.5.5 | fig|205918.64.peg.4273 and fig|205918.64.peg.4274 | -
rxn01018_c0: Carbamoyl-phosphate:L-aspartate carbamoyltransferase | L-Aspartate + Carbamoylphosphate -> Phosphate + H+ + N-Carbamoyl-L-aspartate | cytosol_0 | 2.1.3.2 | fig|205918.64.peg.485 | -
rxn01626_c0: 5,6-Dihydrouracil amidohydrolase | H2O + Hydrouracil -> H+ + 3-Ureidopropanoate | cytosol_0 | 3.5.2.2 | fig|205918.64.peg.3423 | -
rxn02190_c0: 5,6-Dihydrothymine amidohydrolase | H2O + Dihydrothymine -> H+ + 3-Ureidoisobutyrate | cytosol_0 | 3.5.2.2 | fig|205918.64.peg.3423 | -

Genes: fig|205918.64.peg.3714, fig|205918.64.peg.1256, fig|205918.64.peg.2089, fig|205918.64.peg.1857, fig|205918.64.peg.3849, fig|205918.64.peg.212, fig|205918.64.peg.1683, fig|205918.64.peg.3968, fig|205918.64.peg.484, fig|205918.64.peg.2564, fig|205918.64.peg.4927, fig|205918.64.peg.820, fig|205918.64.peg.1677, fig|205918.64.peg.1407, fig|205918.64.peg.4260, fig|205918.64.peg.4057, fig|205918.64.peg.3649, fig|205918.64.peg.736, fig|205918.64.peg.1654, fig|205918.64.peg.4430, fig|205918.64.peg.1624, fig|205918.64.peg.486, fig|205918.64.peg.977, fig|205918.64.peg.3291, fig|205918.64.peg.1378, fig|205918.64.peg.3966, fig|205918.64.peg.485, fig|205918.64.peg.4667, fig|205918.64.peg.2590, fig|205918.64.peg.3957, fig|205918.64.peg.2589, fig|205918.64.peg.4273, fig|205918.64.peg.4274, fig|205918.64.peg.207, fig|205918.64.peg.2284, fig|205918.64.peg.1759, fig|205918.64.peg.2249, fig|205918.64.peg.3423, fig|205918.64.peg.3798, fig|205918.64.peg.3800, fig|205918.64.peg.3794, fig|205918.64.peg.1388, fig|205918.64.peg.1336, fig|205918.64.peg.216, fig|205918.64.peg.3048, fig|205918.64.peg.1667, fig|205918.64.peg.1025, fig|205918.64.peg.1593, fig|205918.64.peg.4933